SRR9220393.asm1 (Gibbons-Lab/2021_microbiome_course_data): Energy Production and Conversion
Organism: an organism or community that the file does not name
11 reactions and 9 genes.
The model file names no subsystems; reactions are grouped by the subsystem or pathway that their identifiers have in BiGG, VMH, KEGG or MetaCyc, so a group may be only a fragment of its pathway.

1. Salicin 6-phosphate glucohydrolase
   H2O + Salicin 6-phosphate <-> 2-(Hydroxymethyl)phenol + Beta D glucose 6 phosphate  (cytosol)
   Genes: k141_115_24

2. Acylphosphatase (2)
   Acetyl phosphate + H2O -> Acetate + H+ + Phosphate  (cytosol)
   Genes: k141_199_158

3. Acetyl-CoA synthetase
   Acetate + ATP + Coenzyme A -> Acetyl-CoA + AMP + Diphosphate  (cytosol)
   Genes: k141_38_135

4. Isocitrate:NADP+ oxidoreductase (decarboxylating)
   Isocitrate + Nicotinamide adenine dinucleotide phosphate <-> H+ + Nicotinamide adenine dinucleotide phosphate - reduced + Oxalosuccinate  (cytosol)
   Genes: k141_199_5

5. Oxalosuccinate carboxy-lyase (2-oxoglutarate-forming)
   H+ + Oxalosuccinate -> 2-Oxoglutarate + CO2  (cytosol)
   Genes: k141_199_5

6. Lactate-quinone oxidoreductase
   L-Lactate + Menaquinone 7 -> Menaquinol 7 + Pyruvate  (cytosol)
   Genes: k141_101_20

7. Pyruvate:menaquinone oxidoreductase
   H2O + Menaquinone 7 + Pyruvate -> Acetate + CO2 + Menaquinol 7  (cytosol)
   Genes: k141_180_5

8. Malate dehydrogenase (menaquinone 7 as acceptor)
   L-Malate + Menaquinone 7 -> Menaquinol 7 + Oxaloacetate  (cytosol)
   Genes: k141_101_20

9. Phosphofructokinase (s7p)
   ATP + Sedoheptulose 7-phosphate -> ADP + Sedoheptulose 1,7-bisphosphate + H+  (cytosol)
   Genes: k141_4_18

10. Glyceraldehyde-3-phosphate dehydrogenase
   Glyceraldehyde 3-phosphate + Nicotinamide adenine dinucleotide + Phosphate -> 3-Phospho-D-glyceroyl phosphate + Nicotinamide adenine dinucleotide - reduced + H+  (cytosol)
   Genes: k141_1_10

11. Glyceraldehyde-3-phosphate dehydrogenase (NADP)
   3-Phospho-D-glyceroyl phosphate + Nicotinamide adenine dinucleotide phosphate - reduced + H+ -> Glyceraldehyde 3-phosphate + Nicotinamide adenine dinucleotide phosphate + Phosphate  (cytosol)
   Genes: k141_198_5